One subsystem of SRR9275041.asm1 (Gibbons-Lab/2021_microbiome_course_data), a genome-scale metabolic model of an organism or community that the file does not name: 205 reactions and 97 genes (part 2 of 2).
The model file names no subsystems; reactions are grouped by the subsystem or pathway that their identifiers have in BiGG, VMH, KEGG or MetaCyc, so a group may be only a fragment of its pathway.

reaction | equation | compartment | EC | gene rule | PMID
Phosphatidate transport via ABC system (n-C14:0, periplasm) | ATP [cytosol] + H2O [cytosol] + 1,2-ditetradecanoyl-sn-glycerol 3-phosphate [cytosol] → ADP [cytosol] + H+ [cytosol] + 1,2-ditetradecanoyl-sn-glycerol 3-phosphate [periplasm] + Phosphate [cytosol] | several | - | k141_52_18 | -
Phosphatidate transport via ABC system (n-C14:1, periplasm) | ATP [cytosol] + H2O [cytosol] + 1,2-ditetradec-7-enoyl-sn-glycerol 3-phosphate [cytosol] → ADP [cytosol] + H+ [cytosol] + 1,2-ditetradec-7-enoyl-sn-glycerol 3-phosphate [periplasm] + Phosphate [cytosol] | several | - | k141_52_18 | -
Phosphatidate transport via ABC system (n-C16:0, periplasm) | ATP [cytosol] + H2O [cytosol] + 1,2-dihexadecanoyl-sn-glycerol 3-phosphate [cytosol] → ADP [cytosol] + H+ [cytosol] + 1,2-dihexadecanoyl-sn-glycerol 3-phosphate [periplasm] + Phosphate [cytosol] | several | - | k141_52_18 | -
Phosphatidate transport via ABC system (n-C16:1, periplasm) | ATP [cytosol] + H2O [cytosol] + 1,2-dihexadec-9-enoyl-sn-glycerol 3-phosphate [cytosol] → ADP [cytosol] + H+ [cytosol] + 1,2-dihexadec-9-enoyl-sn-glycerol 3-phosphate [periplasm] + Phosphate [cytosol] | several | - | k141_52_18 | -
Phosphatidate transport via ABC system (n-C18:0, periplasm) | ATP [cytosol] + H2O [cytosol] + 1,2-dioctadecanoyl-sn-glycerol 3-phosphate [cytosol] → ADP [cytosol] + H+ [cytosol] + 1,2-dioctadecanoyl-sn-glycerol 3-phosphate [periplasm] + Phosphate [cytosol] | several | - | k141_52_18 | -
Phosphatidate transport via ABC system (n-C18:1, periplasm) | ATP [cytosol] + H2O [cytosol] + 1,2-dioctadec-11-enoyl-sn-glycerol 3-phosphate [cytosol] → ADP [cytosol] + H+ [cytosol] + 1,2-dioctadec-11-enoyl-sn-glycerol 3-phosphate [periplasm] + Phosphate [cytosol] | several | - | k141_52_18 | -
Phosphatidylethanolamine transport via ABC system (n-C12:0, periplasm) | ATP [cytosol] + H2O [cytosol] + Phosphatidylethanolamine (didodecanoyl, n-C12:0) [cytosol] → ADP [cytosol] + H+ [cytosol] + Phosphatidylethanolamine (didodecanoyl, n-C12:0) [periplasm] + Phosphate [cytosol] | several | - | k141_52_18 | -
Phosphatidylethanolamine transport via ABC system (n-C14:0, periplasm) | ATP [cytosol] + H2O [cytosol] + Phosphatidylethanolamine (ditetradecanoyl, n-C14:0) [cytosol] → ADP [cytosol] + H+ [cytosol] + Phosphatidylethanolamine (ditetradecanoyl, n-C14:0) [periplasm] + Phosphate [cytosol] | several | - | k141_52_18 | -
Phosphatidylethanolamine transport via ABC system (n-C14:1, periplasm) | ATP [cytosol] + H2O [cytosol] + Phosphatidylethanolamine (ditetradec-7-enoyl, n-C14:1) [cytosol] → ADP [cytosol] + H+ [cytosol] + Phosphatidylethanolamine (ditetradec-7-enoyl, n-C14:1) [periplasm] + Phosphate [cytosol] | several | - | k141_52_18 | -
Phosphatidylethanolamine transport via ABC system (n-C16:0, periplasm) | ATP [cytosol] + H2O [cytosol] + Phosphatidylethanolamine (dihexadecanoyl, n-C16:0) [cytosol] → ADP [cytosol] + H+ [cytosol] + Phosphatidylethanolamine (dihexadecanoyl, n-C16:0) [periplasm] + Phosphate [cytosol] | several | - | k141_52_18 | -
Phosphatidylethanolamine transport via ABC system (n-C16:1, periplasm) | ATP [cytosol] + H2O [cytosol] + Phosphatidylethanolamine (dihexadec-9enoyl, n-C16:1) [cytosol] → ADP [cytosol] + H+ [cytosol] + Phosphatidylethanolamine (dihexadec-9enoyl, n-C16:1) [periplasm] + Phosphate [cytosol] | several | - | k141_52_18 | -
Phosphatidylethanolamine transport via ABC system (n-C18:0, periplasm) | ATP [cytosol] + H2O [cytosol] + Phosphatidylethanolamine (dioctadecanoyl, n-C18:0) [cytosol] → ADP [cytosol] + H+ [cytosol] + Phosphatidylethanolamine (dioctadecanoyl, n-C18:0) [periplasm] + Phosphate [cytosol] | several | - | k141_52_18 | -
Phosphatidylethanolamine transport via ABC system (n-C18:1, periplasm) | ATP [cytosol] + H2O [cytosol] + Phosphatidylethanolamine (dioctadec-11-enoyl, n-C18:1) [cytosol] → ADP [cytosol] + H+ [cytosol] + Phosphatidylethanolamine (dioctadec-11-enoyl, n-C18:1) [periplasm] + Phosphate [cytosol] | several | - | k141_52_18 | -
Phosphatidylglycerol transport via ABC system (n-C12:0, periplasm) | ATP [cytosol] + H2O [cytosol] + Phosphatidylglycerol (didodecanoyl, n-C12:0) [cytosol] → ADP [cytosol] + H+ [cytosol] + Phosphatidylglycerol (didodecanoyl, n-C12:0) [periplasm] + Phosphate [cytosol] | several | - | k141_52_18 | -
Phosphatidylglycerol transport via ABC system (n-C14:0, periplasm) | ATP [cytosol] + H2O [cytosol] + Phosphatidylglycerol (ditetradecanoyl, n-C14:0) [cytosol] → ADP [cytosol] + H+ [cytosol] + Phosphatidylglycerol (ditetradecanoyl, n-C14:0) [periplasm] + Phosphate [cytosol] | several | - | k141_52_18 | -
Phosphatidylglycerol transport via ABC system (n-C14:1, periplasm) | ATP [cytosol] + H2O [cytosol] + Phosphatidylglycerol (ditetradec-7-enoyl, n-C14:1) [cytosol] → ADP [cytosol] + H+ [cytosol] + Phosphatidylglycerol (ditetradec-7-enoyl, n-C14:1) [periplasm] + Phosphate [cytosol] | several | - | k141_52_18 | -
Phosphatidylglycerol transport via ABC system (n-C16:0, periplasm) | ATP [cytosol] + H2O [cytosol] + Phosphatidylglycerol (dihexadecanoyl, n-C16:0) [cytosol] → ADP [cytosol] + H+ [cytosol] + Phosphatidylglycerol (dihexadecanoyl, n-C16:0) [periplasm] + Phosphate [cytosol] | several | - | k141_52_18 | -
Phosphatidylglycerol transport via ABC system (n-C16:1, periplasm) | ATP [cytosol] + H2O [cytosol] + Phosphatidylglycerol (dihexadec-9-enoyl, n-C16:1) [cytosol] → ADP [cytosol] + H+ [cytosol] + Phosphatidylglycerol (dihexadec-9-enoyl, n-C16:1) [periplasm] + Phosphate [cytosol] | several | - | k141_52_18 | -
Phosphatidylglycerol transport via ABC system (n-C18:0, periplasm) | ATP [cytosol] + H2O [cytosol] + Phosphatidylglycerol (dioctadecanoyl, n-C18:0) [cytosol] → ADP [cytosol] + H+ [cytosol] + Phosphatidylglycerol (dioctadecanoyl, n-C18:0) [periplasm] + Phosphate [cytosol] | several | - | k141_52_18 | -
Phosphatidylglycerol transport via ABC system (n-C18:1, periplasm) | ATP [cytosol] + H2O [cytosol] + Phosphatidylglycerol (dioctadec-11-enoyl, n-C18:1) [cytosol] → ADP [cytosol] + H+ [cytosol] + Phosphatidylglycerol (dioctadec-11-enoyl, n-C18:1) [periplasm] + Phosphate [cytosol] | several | - | k141_52_18 | -
Phosphatidylglycerophosphate transport via ABC system (n-C12:0, periplasm) | ATP [cytosol] + H2O [cytosol] + Phosphatidylglycerophosphate (didodecanoyl, n-C12:0) [cytosol] → ADP [cytosol] + H+ [cytosol] + Phosphatidylglycerophosphate (didodecanoyl, n-C12:0) [periplasm] + Phosphate [cytosol] | several | - | k141_52_18 | -
Phosphatidylglycerophosphate transport via ABC system (n-C14:0, periplasm) | ATP [cytosol] + H2O [cytosol] + Phosphatidylglycerophosphate (ditetradecanoyl, n-C14:0) [cytosol] → ADP [cytosol] + H+ [cytosol] + Phosphatidylglycerophosphate (ditetradecanoyl, n-C14:0) [periplasm] + Phosphate [cytosol] | several | - | k141_52_18 | -
Phosphatidylglycerophosphate transport via ABC system (n-C14:1, periplasm) | ATP [cytosol] + H2O [cytosol] + Phosphatidylglycerophosphate (ditetradec-7-enoyl, n-C14:1) [cytosol] → ADP [cytosol] + H+ [cytosol] + Phosphatidylglycerophosphate (ditetradec-7-enoyl, n-C14:1) [periplasm] + Phosphate [cytosol] | several | - | k141_52_18 | -
Phosphatidylglycerophosphate transport via ABC system (n-C16:0, periplasm) | ATP [cytosol] + H2O [cytosol] + Phosphatidylglycerophosphate (dihexadecanoyl, n-C16:0) [cytosol] → ADP [cytosol] + H+ [cytosol] + Phosphatidylglycerophosphate (dihexadecanoyl, n-C16:0) [periplasm] + Phosphate [cytosol] | several | - | k141_52_18 | -
Phosphatidylglycerophosphate transport via ABC system (n-C16:1, periplasm) | ATP [cytosol] + H2O [cytosol] + Phosphatidylglycerophosphate (dihexadec-9-enoyl, n-C16:1) [cytosol] → ADP [cytosol] + H+ [cytosol] + Phosphatidylglycerophosphate (dihexadec-9-enoyl, n-C16:1) [periplasm] + Phosphate [cytosol] | several | - | k141_52_18 | -
Phosphatidylglycerophosphate transport via ABC system (n-C18:0, periplasm) | ATP [cytosol] + H2O [cytosol] + Phosphatidylglycerophosphate (dioctadecanoyl, n-C18:0) [cytosol] → ADP [cytosol] + H+ [cytosol] + Phosphatidylglycerophosphate (dioctadecanoyl, n-C18:0) [periplasm] + Phosphate [cytosol] | several | - | k141_52_18 | -
Phosphatidylglycerophosphate transport via ABC system (n-C18:1, periplasm) | ATP [cytosol] + H2O [cytosol] + Phosphatidylglycerophosphate (dioctadec-11-enoyl, n-C18:1) [cytosol] → ADP [cytosol] + H+ [cytosol] + Phosphatidylglycerophosphate (dioctadec-11-enoyl, n-C18:1) [periplasm] + Phosphate [cytosol] | several | - | k141_52_18 | -
L-phenylalanine reversible transport via proton symport (periplasm) | H+ [periplasm] + L-Phenylalanine [periplasm] → H+ [cytosol] + L-Phenylalanine [cytosol] | several | - | k141_52_43 | -
Na+/Propionate symporter (periplasm) | Sodium [periplasm] + Propionate (n-C3:0) [periplasm] → Sodium [cytosol] + Propionate (n-C3:0) [cytosol] | several | - | k141_7_37 | -
L-proline transport via ABC system (periplasm) | ATP [cytosol] + H2O [cytosol] + L-Proline [periplasm] → ADP [cytosol] + H+ [cytosol] + Phosphate [cytosol] + L-Proline [cytosol] | several | - | k141_11_8 or k141_63_37 or (k141_43_108 and k141_43_110 and k141_43_55) or (k141_54_32 and k141_54_33 and k141_54_34 and k141_54_35) | -
L-proline reversible transport via proton symport (periplasm) | H+ [periplasm] + L-Proline [periplasm] → H+ [cytosol] + L-Proline [cytosol] | several | - | k141_43_117 or k141_52_43 | -
Na+/Proline-L symporter (periplasm) | Sodium [periplasm] + L-Proline [periplasm] → Sodium [cytosol] + L-Proline [cytosol] | several | - | k141_7_37 | -
Putrescine transport via ABC system (periplasm) | ATP [cytosol] + H2O [cytosol] + Putrescine [periplasm] → ADP [cytosol] + H+ [cytosol] + Phosphate [cytosol] + Putrescine [cytosol] | several | 3.6.3.31 | k141_25_13 or k141_41_15 or k141_47_30 or k141_52_4 or (k141_25_13 and k141_48_27) | -
Putrescine transport in via proton symport | H+ [periplasm] + Putrescine [periplasm] → H+ [cytosol] + Putrescine [cytosol] | several | - | k141_63_21 | -
Quinate transport (periplasm) | Quinate [periplasm] ⇌ Quinate [cytosol] | several | - | - | -
Quinateproton symport transport | H+ [periplasm] + Quinate [periplasm] → H+ [cytosol] + Quinate [cytosol] | several | - | k141_45_97 | -
R 3 Hydroxy acid transport diffusion C142   periplasm | 3 hydroxy 5Z 8Z tetradecedienic acid [periplasm] ⇌ 3 hydroxy 5Z 8Z tetradecedienic acid [cytosol] | several | - | - | -
D-ribose transport via ABC system (periplasm) | ATP [cytosol] + H2O [cytosol] + D-Ribose [periplasm] → ADP [cytosol] + H+ [cytosol] + Phosphate [cytosol] + D-Ribose [cytosol] | several | 3.6.3.17 | k141_28_47 or (k141_28_47 and k141_43_94) or (k141_28_47 and k141_43_95 and k141_43_97) or (k141_43_94 and k141_43_95 and k141_43_97) or (k141_43_95 and k141_43_96 and k141_43_97) or (k141_43_95 and k141_52_12 and k141_6_28) or (k141_43_94 and k141_43_95 and k141_43_96 and k141_43_97) | -
Salmochelin S4 transport via ABC system periplasm | ATP [cytosol] + H2O [cytosol] + Salmochelin-S4 [cytosol] → ADP [cytosol] + H+ [cytosol] + Phosphate [cytosol] + Salmochelin-S4 [periplasm] | several | - | k141_52_19 | -
Shikimate transport in via proton symport (periplasm) | H+ [periplasm] + Shikimate [periplasm] → H+ [cytosol] + Shikimate [cytosol] | several | - | k141_45_97 | -
Sulfite transport via ABC system (periplasm) | ATP [cytosol] + H2O [cytosol] + Sulfite [periplasm] → ADP [cytosol] + H+ [cytosol] + Phosphate [cytosol] + Sulfite [cytosol] | several | - | k141_25_13 or (k141_25_13 and k141_60_10) | -
Sucrose transport via PEP:Pyr  (periplasm) | Phosphoenolpyruvate [cytosol] + Sucrose [periplasm] → Pyruvate [cytosol] + Sucrose 6-phosphate [cytosol] | several | - | k141_25_62 or k141_60_15 | -
Trinitrotoluene transport via diffusion  periplasm to cytosol  irreversible | 2 4 6 Trinitrotoluene [periplasm] → 2 4 6 Trinitrotoluene [cytosol] | several | - | - | -
Trehalose transport via PEP:Pyr PTS (periplasm) | Phosphoenolpyruvate [cytosol] + Trehalose [periplasm] → Pyruvate [cytosol] + Alpha,alpha'-Trehalose 6-phosphate [cytosol] | several | 2.7.1.69 | k141_25_62 | -
L-tryptophan reversible transport via proton symport (periplasm) | H+ [periplasm] + L-Tryptophan [periplasm] → H+ [cytosol] + L-Tryptophan [cytosol] | several | - | k141_52_43 | -
L-tyrosine reversible transport via proton symport (periplasm) | H+ [periplasm] + L-Tyrosine [periplasm] → H+ [cytosol] + L-Tyrosine [cytosol] | several | - | k141_52_43 | -
UHBZ1t LPAREN pp RPAREN | 4-Hydroxybenzoate [periplasm] + H+ [periplasm] → 4-Hydroxybenzoate [cytosol] + H+ [cytosol] | several | - | k141_40_81 | -
Uric acid transporter | H+ [periplasm] + Urate [periplasm] → H+ [cytosol] + Urate [cytosol] | several | - | k141_30_11 | -
Uracil transport in via proton symport (periplasm) | H+ [periplasm] + Uracil [periplasm] → H+ [cytosol] + Uracil [cytosol] | several | - | k141_26_12 or k141_30_11 | -
Urea transport via facilitate diffusion (periplasm) | Urea [periplasm] ⇌ Urea [cytosol] | several | - | k141_25_61 | -
Xanthine transport in via proton symport (periplasm) | H+ [periplasm] + Xanthine [periplasm] → H+ [cytosol] + Xanthine [cytosol] | several | - | k141_26_12 or k141_30_11 | -
Xanthine reversible transport (periplasm) | Xanthine [periplasm] ⇌ Xanthine [cytosol] | several | - | - | -
D-xylose transport via ABC system (periplasm) | ATP [cytosol] + H2O [cytosol] + D-Xylose [periplasm] → ADP [cytosol] + H+ [cytosol] + Phosphate [cytosol] + D-Xylose [cytosol] | several | - | (k141_28_47 and k141_28_48) or (k141_28_46 and k141_28_47 and k141_28_48) | -
D-xylose transport in via proton symport (periplasm) | H+ [periplasm] + D-Xylose [periplasm] → H+ [cytosol] + D-Xylose [cytosol] | several | - | k141_6_25 | -
Autoinducer-2 ABC transporter | ATP [cytosol] + H2O [cytosol] + (2R,4S)-2-methyl-2,3,3,4-tetrahydroxytetrahydrofuran [periplasm] → ADP [cytosol] + H+ [cytosol] + (2R,4S)-2-methyl-2,3,3,4-tetrahydroxytetrahydrofuran [cytosol] + Phosphate [cytosol] | several | - | k141_23_30 and k141_43_94 | -
Quorum signal AI-2 exporter | (2R,4S)-2-methyl-2,3,3,4-tetrahydroxytetrahydrofuran [cytosol] → (2R,4S)-2-methyl-2,3,3,4-tetrahydroxytetrahydrofuran [periplasm] | several | - | - | -
L-arabinose transport via ABC system (periplasm) | L-Arabinose [periplasm] + ATP [cytosol] + H2O [cytosol] → ADP [cytosol] + L-Arabinose [cytosol] + H+ [cytosol] + Phosphate [cytosol] | several | 3.6.3.17 | k141_28_44 or k141_28_47 or k141_43_96 | -
L-arabinose transport via proton antiport (periplasm) | L-Arabinose [cytosol] + H+ [periplasm] → L-Arabinose [periplasm] + H+ [cytosol] | several | - | - | -
L-arabinose transport via proton symport (periplasm) | L-Arabinose [periplasm] + H+ [periplasm] → L-Arabinose [cytosol] + H+ [cytosol] | several | - | k141_60_16 | -
Arsenate reversible transport via symport (periplasm) | Arsenate [periplasm] + H+ [periplasm] → Arsenate [cytosol] + H+ [cytosol] | several | - | k141_26_6 | -
Arsenate transporter via sodium antiport (periplasm) | Arsenate [cytosol] + Sodium [periplasm] → Arsenate [periplasm] + Sodium [cytosol] | several | - | k141_26_69 | -
Choline transport via ABC system (periplasm) | ATP [cytosol] + Choline [periplasm] + H2O [cytosol] → ADP [cytosol] + Choline [cytosol] + H+ [cytosol] + Phosphate [cytosol] | several | - | k141_23_26 | -
Choline transport via proton antiport (periplasm) | Choline [cytosol] + H+ [periplasm] → Choline [periplasm] + H+ [cytosol] | several | - | - | -
Citrate transport out via proton antiport (periplasm) | Citrate [cytosol] + H+ [periplasm] → Citrate [periplasm] + H+ [cytosol] | several | - | - | -
Citrate proton symport periplasm | Citrate [periplasm] + H+ [periplasm] → Citrate [cytosol] + H+ [cytosol] | several | - | k141_43_117 or k141_45_97 | -
D-carnitine transport via ABC system (periplasm) | ATP [cytosol] + D-Carnitine [periplasm] + H2O [cytosol] → ADP [cytosol] + D-Carnitine [cytosol] + H+ [cytosol] + Phosphate [cytosol] | several | - | k141_11_8 | -
L-carnitine/D-carnitine antiporter (periplasm) | D-Carnitine [cytosol] + L-Carnitine [periplasm] → D-Carnitine [periplasm] + L-Carnitine [cytosol] | several | - | - | -
D-carnitine outward transport (H+ antiport) | D-Carnitine [periplasm] + H+ [periplasm] → D-Carnitine [cytosol] + H+ [cytosol] | several | - | k141_43_117 | -
Chromate transport via ABC system (periplasm) | ATP [cytosol] + Chromate [periplasm] + H2O [cytosol] → ADP [cytosol] + Chromate [cytosol] + H+ [cytosol] + Phosphate [cytosol] | several | - | k141_25_13 or (k141_25_13 and k141_60_10) | -
Chromate transport out via proton antiport (cytoplasm to periplasm) | Chromate [cytosol] + H+ [periplasm] → Chromate [periplasm] + H+ [cytosol] | several | - | - | -
L-cysteine export via ABC system (cytoplasm to periplasm) | ATP [cytosol] + L-Cysteine [cytosol] + H2O [cytosol] → ADP [cytosol] + L-Cysteine [periplasm] + H+ [cytosol] + Phosphate [cytosol] | several | 3.6.3.21 | k141_6_23 or (k141_43_175 and k141_6_23) or (k141_52_18 and k141_6_23) | -
L-cysteine uptake via ABC system (periplasm) | ATP [cytosol] + L-Cysteine [periplasm] + H2O [cytosol] → ADP [cytosol] + L-Cysteine [cytosol] + H+ [cytosol] + Phosphate [cytosol] | several | 3.6.3.21 | (k141_41_9 and k141_43_53 and k141_43_54) or (k141_43_53 and k141_43_54 and k141_43_56) | -
D-arabinose transport via ABC system (periplasm) | D Arabinose [periplasm] + ATP [cytosol] + H2O [cytosol] → ADP [cytosol] + D Arabinose [cytosol] + H+ [cytosol] + Phosphate [cytosol] | several | - | k141_28_44 or k141_28_47 | -
D-arabinose transport via proton antiport (periplasm) | D Arabinose [cytosol] + H+ [periplasm] → D Arabinose [periplasm] + H+ [cytosol] | several | - | - | -
D-arabinose transport via proton symport (periplasm) | D Arabinose [periplasm] + H+ [periplasm] → D Arabinose [cytosol] + H+ [cytosol] | several | - | k141_60_16 | -
Glycine betaine transport via ABC system (periplasm) | ATP [cytosol] + Glycine betaine [periplasm] + H2O [cytosol] → ADP [cytosol] + Glycine betaine [cytosol] + H+ [cytosol] + Phosphate [cytosol] | several | - | k141_23_26 | -
Glycine betaine transport via proton antiport (periplasm) | Glycine betaine [cytosol] + H+ [periplasm] → Glycine betaine [periplasm] + H+ [cytosol] | several | - | - | -
Glycine betaine transport via proton symport (periplasm) | Glycine betaine [periplasm] + H+ [periplasm] → Glycine betaine [cytosol] + H+ [cytosol] | several | - | k141_43_117 | -
Glycine transport in via proton symport (periplasm) | Glycine [periplasm] + H+ [periplasm] → Glycine [cytosol] + H+ [cytosol] | several | - | k141_52_39 | -
Glycine transport via facillitated diffusion | Glycine [cytosol] ⇌ Glycine [periplasm] | several | - | k141_25_61 | -
Glutathione export via ABC system (cytoplasm to periplasm) | ATP [cytosol] + Reduced glutathione [cytosol] + H2O [cytosol] → ADP [cytosol] + Reduced glutathione [periplasm] + H+ [cytosol] + Phosphate [cytosol] | several | - | k141_52_18 or k141_6_23 or (k141_43_175 and k141_6_23) or (k141_52_18 and k141_6_23) | -
Reduced glutathione via ABC system (periplasm) | ATP [cytosol] + Reduced glutathione [periplasm] + H2O [cytosol] → ADP [cytosol] + Reduced glutathione [cytosol] + H+ [cytosol] + Phosphate [cytosol] | several | - | (k141_40_51 and k141_40_89 and k141_40_90) or (k141_40_51 and k141_40_88 and k141_40_89 and k141_40_90) | -
L-isoleucine transport via ABC system (periplasm) | ATP [cytosol] + H2O [cytosol] + L-Isoleucine [periplasm] → ADP [cytosol] + H+ [cytosol] + L-Isoleucine [cytosol] + Phosphate [cytosol] | several | - | (k141_43_108 and k141_43_110 and k141_43_55) or (k141_54_32 and k141_54_33 and k141_54_34 and k141_54_35) | -
L-isoleucine transport out via proton antiport (periplasm) | H+ [periplasm] + L-Isoleucine [cytosol] → H+ [cytosol] + L-Isoleucine [periplasm] | several | - | k141_61_38 | -
L-isoleucine reversible transport via proton symport (periplasm) | H+ [periplasm] + L-Isoleucine [periplasm] → H+ [cytosol] + L-Isoleucine [cytosol] | several | - | k141_23_50 | -
Lactose transport via proton aniport (periplasm) | H+ [periplasm] + Lactose [cytosol] → H+ [cytosol] + Lactose [periplasm] | several | - | - | -
Lactose transport via proton symport (periplasm) | H+ [periplasm] + Lactose [periplasm] → H+ [cytosol] + Lactose [cytosol] | several | - | k141_43_26 | -
L-leucine transport via ABC system (periplasm) | ATP [cytosol] + H2O [cytosol] + L-Leucine [periplasm] → ADP [cytosol] + H+ [cytosol] + L-Leucine [cytosol] + Phosphate [cytosol] | several | - | (k141_43_108 and k141_43_110 and k141_43_55) or (k141_54_32 and k141_54_33 and k141_54_34 and k141_54_35) | -
L-leucine transport out via proton antiport (periplasm) | H+ [periplasm] + L-Leucine [cytosol] → H+ [cytosol] + L-Leucine [periplasm] | several | - | k141_61_38 | -
L-leucine reversible transport via proton symport (periplasm) | H+ [periplasm] + L-Leucine [periplasm] → H+ [cytosol] + L-Leucine [cytosol] | several | - | k141_23_50 | -
L-methionine transport via ABC system (periplasm) | ATP [cytosol] + H2O [cytosol] + L-Methionine [periplasm] → ADP [cytosol] + H+ [cytosol] + L-Methionine [cytosol] + Phosphate [cytosol] | several | - | (k141_26_62 and k141_26_63) or (k141_26_63 and k141_26_64) or (k141_43_108 and k141_43_110 and k141_43_55) | -
L-methionine tranport out via proton antiport (periplasm) | H+ [periplasm] + L-Methionine [cytosol] → H+ [cytosol] + L-Methionine [periplasm] | several | - | k141_61_38 | -
Manganese transport in via permease (no H+) | Manganese [cytosol] → Manganese [periplasm] | several | - | k141_25_40 | -
Manganese (Mn+2) transport in via proton symport (periplasm) | H+ [periplasm] + Manganese [periplasm] → H+ [cytosol] + Manganese [cytosol] | several | - | k141_21_9 or k141_62_6 | -
Spermidine transport via ABC system (periplasm) | ATP [cytosol] + H2O [cytosol] + Spermidine [periplasm] → ADP [cytosol] + H+ [cytosol] + Phosphate [cytosol] + Spermidine [cytosol] | several | 3.6.3.31 | k141_25_13 or k141_47_30 or (k141_25_13 and k141_48_27) | -
Spermidine transport out via proton antiport (periplasm) | H+ [periplasm] + Spermidine [cytosol] → H+ [cytosol] + Spermidine [periplasm] | several | - | - | -
L-threonine transport via ABC system (periplasm) | ATP [cytosol] + H2O [cytosol] + L-Threonine [periplasm] → ADP [cytosol] + H+ [cytosol] + Phosphate [cytosol] + L-Threonine [cytosol] | several | - | k141_54_32 and k141_54_33 and k141_54_34 and k141_54_35 | -
L-threonine efflux transport via proton antiport (periplasm) | H+ [periplasm] + L-Threonine [cytosol] → H+ [cytosol] + L-Threonine [periplasm] | several | - | k141_61_42 | -
L-valine transport via ABC system (periplasm) | ATP [cytosol] + H2O [cytosol] + L-Valine [periplasm] → ADP [cytosol] + H+ [cytosol] + Phosphate [cytosol] + L-Valine [cytosol] | several | - | (k141_43_108 and k141_43_110 and k141_43_55) or (k141_54_32 and k141_54_33 and k141_54_34 and k141_54_35) | -
L-valine transport out via proton antiport (periplasm) | H+ [periplasm] + L-Valine [cytosol] → H+ [cytosol] + L-Valine [periplasm] | several | - | k141_61_38 | -
L-valine reversible transport via proton symport (periplasm) | H+ [periplasm] + L-Valine [periplasm] → H+ [cytosol] + L-Valine [cytosol] | several | - | k141_23_50 | -

Subsystem: Transport, Inner Membrane